Pathway: Metabolic pathways - Vibrio natriegens (part 9 of 9)
KEGG pathway vna01100
Organism: Vibrio natriegens (Prokaryotes > Bacteria > other Gammaproteobacteria > Vibrio)
Projected from a reference pathway through KEGG orthologs, so not all of it need apply to this organism.
Only part of this genome's gene assignments is listed here.

[Further reactions]
* Imidazole-4-acetaldehyde <=> Imidazole-4-acetate. Imidazole-4-acetaldehyde + NAD+ + H2O <=> Imidazole-4-acetate + NADH + H+ (R04065, EC 1.2.1.3). Catalysed by aldehyde dehydrogenase (NAD+): PN96_15085.
* Mannitol <=> D-Mannitol 1-phosphate. D-Mannitol 1-phosphate + H2O <=> Mannitol + Orthophosphate (R02167, EC 3.1.3.22). Catalysed by mannitol-1-/sugar-/sorbitol-6-/2-deoxyglucose-6-phosphatase: PN96_17675, PN96_22065.
* D-Mannitol 1-phosphate <=> D-Fructose 6-phosphate. D-Mannitol 1-phosphate + NAD+ <=> D-Fructose 6-phosphate + NADH + H+ (R00758, EC 1.1.1.17). Catalysed by mannitol-1-phosphate 5-dehydrogenase: PN96_11520.
* Nicotinamide-beta-riboside <=> Nicotinamide. Nicotinamide-beta-riboside + Orthophosphate <=> Nicotinamide + alpha-D-Ribose 1-phosphate (R02294, EC 2.4.2.1). Catalysed by purine-nucleoside phosphorylase: deoD.
* Nicotinamide-beta-riboside <=> Nicotinamide D-ribonucleotide. Nicotinamide D-ribonucleotide + H2O <=> Nicotinamide-beta-riboside + Orthophosphate (R02323, EC 3.1.3.5). Catalysed by 5'-nucleotidase: PN96_20755; 5'/3'-nucleotidase: PN96_01100, PN96_21340; 5'-nucleotidase / UDP-sugar diphosphatase: ushA.
* Nicotinamide D-ribonucleotide <=> NAD+. NAD+ + H2O <=> AMP + Nicotinamide D-ribonucleotide (R00103, EC 3.6.1.22, 3.6.1.9). Catalysed by NAD+ diphosphatase: PN96_00135; nucleoside triphosphate diphosphatase: mazG.
* Nicotinamide D-ribonucleotide <=> NAD+. ATP + Nicotinamide D-ribonucleotide <=> Diphosphate + NAD+ (R00137, EC 2.7.7.18). Catalysed by nicotinate-nucleotide adenylyltransferase: PN96_23060.
* Nicotinamide D-ribonucleotide <=> Nicotinate D-ribonucleotide. Nicotinamide D-ribonucleotide + H2O <=> Nicotinate D-ribonucleotide + Ammonia (R02322, EC 3.5.1.42). Catalysed by nicotinamide-nucleotide amidase: PN96_01125.
* L-Rhamnose <=> L-Rhamnulose (R02437, EC 5.3.1.14). Catalysed by L-rhamnose isomerase: PN96_10330.
* L-Rhamnulose <=> L-Rhamnulose 1-phosphate. ATP + L-Rhamnulose <=> ADP + L-Rhamnulose 1-phosphate (R03014, EC 2.7.1.5). Catalysed by rhamnulokinase: PN96_10325.
* L-Rhamnulose 1-phosphate <=> Glycerone phosphate. L-Rhamnulose 1-phosphate <=> Glycerone phosphate + (S)-Lactaldehyde (R02263, EC 4.1.2.19). Catalysed by rhamnulose-1-phosphate aldolase: PN96_10335.
* Deoxycytidine <=> Deoxyuridine. Deoxycytidine + H2O <=> Deoxyuridine + Ammonia (R02485, EC 3.5.4.5). Catalysed by cytidine deaminase: PN96_07105.
* Deoxyuridine <=> dUMP. ATP + Deoxyuridine <=> ADP + dUMP (R02099, EC 2.7.1.21). Catalysed by thymidine kinase: PN96_07735.
* Deoxyuridine <=> dUMP. dUMP + H2O <=> Deoxyuridine + Orthophosphate (R02102, EC 3.1.3.5, 3.1.3.89). Catalysed by 5'-nucleotidase: PN96_20755; 5'/3'-nucleotidase: PN96_01100, PN96_21340; 5'-deoxynucleotidase: PN96_08925; 5'-nucleotidase / UDP-sugar diphosphatase: ushA.
* Deoxyuridine <=> Uracil. Deoxyuridine + Orthophosphate <=> Uracil + 2-Deoxy-D-ribose 1-phosphate (R02484, EC 2.4.2.3, 2.4.2.4, 2.4.2.1). Catalysed by uridine phosphorylase: PN96_08605; thymidine phosphorylase: PN96_01745; purine-nucleoside phosphorylase: deoD.
* (R)-S-Lactoylglutathione <=> Methylglyoxal. (R)-S-Lactoylglutathione <=> Glutathione + Methylglyoxal (R02530, EC 4.4.1.5). Catalysed by lactoylglutathione lyase: PN96_03235.
* Mannitol <=> D-Mannitol 1-phosphate. Protein N(pi)-phospho-L-histidine + Mannitol <=> Protein histidine + D-Mannitol 1-phosphate (R02704, EC 2.7.1.197). Catalysed by mannitol PTS system EIICBA or EIICB component: PN96_11515.
* beta-D-Fructose 6-phosphate <=> alpha-D-Glucose 6-phosphate. alpha-D-Glucose 6-phosphate <=> beta-D-Fructose 6-phosphate (R02740, EC 5.3.1.9). Catalysed by glucose-6-phosphate isomerase: pgi.
* 2-Deoxy-D-ribose 1-phosphate <=> 2-Deoxy-D-ribose 5-phosphate (R02749, EC 5.4.2.7). Catalysed by phosphopentomutase: PN96_01750.
* 2-Deoxy-D-ribose 5-phosphate <=> D-Glyceraldehyde 3-phosphate. 2-Deoxy-D-ribose 5-phosphate <=> D-Glyceraldehyde 3-phosphate + Acetaldehyde (R01066, EC 4.1.2.4). Catalysed by deoxyribose-phosphate aldolase: PN96_01740.
* 2-Deoxy-D-ribose 5-phosphate <=> Deoxyribose. 2-Deoxy-D-ribose 5-phosphate + ADP <=> Deoxyribose + ATP (R02750, EC 2.7.1.15). Catalysed by ribokinase: PN96_19705.
* 3-Oxoacyl-[acyl-carrier protein] <=> (3R)-3-Hydroxyacyl-[acyl-carrier protein]. (3R)-3-Hydroxyacyl-[acyl-carrier protein] + NADP+ <=> 3-Oxoacyl-[acyl-carrier protein] + NADPH + H+ (R02767, EC 1.1.1.100). Catalysed by 3-oxoacyl-[acyl-carrier protein] reductase: fabG, PN96_17760, PN96_20025.
* (3R)-3-Hydroxyacyl-[acyl-carrier protein] <=> trans-2,3-Dehydroacyl-[acyl-carrier protein]. (3R)-3-Hydroxyacyl-[acyl-carrier protein] <=> trans-2,3-Dehydroacyl-[acyl-carrier protein] + H2O (R10208, EC 4.2.1.59). Catalysed by 3-hydroxyacyl-[acyl-carrier protein] dehydratase / trans-2-decenoyl-[acyl-carrier protein] isomerase: PN96_05640; 3-hydroxyacyl-[acyl-carrier-protein] dehydratase: PN96_02315.
* UDP-N-acetylmuramoyl-L-alanine <=> UDP-N-acetylmuramoyl-L-alanyl-D-glutamate. ATP + UDP-N-acetylmuramoyl-L-alanine + D-Glutamate <=> ADP + Orthophosphate + UDP-N-acetylmuramoyl-L-alanyl-D-glutamate (R02783, EC 6.3.2.9). Catalysed by UDP-N-acetylmuramoylalanine--D-glutamate ligase: murD (PN96_11215).
* UDP-N-acetylmuramoyl-L-alanyl-gamma-D-glutamyl-L-lysine <=> UDPMurNAc(oyl-L-Ala-D-gamma-Glu-L-Lys-D-Ala-D-Ala). ATP + UDP-N-acetylmuramoyl-L-alanyl-gamma-D-glutamyl-L-lysine + D-Alanyl-D-alanine <=> ADP + Orthophosphate + UDPMurNAc(oyl-L-Ala-D-gamma-Glu-L-Lys-D-Ala-D-Ala) (R04573, EC 6.3.2.10). Catalysed by UDP-N-acetylmuramoyl-tripeptide--D-alanyl-D-alanine ligase: murF.
* UDPMurNAc(oyl-L-Ala-D-gamma-Glu-L-Lys-D-Ala-D-Ala) <=> MurAc(oyl-L-Ala-D-gamma-Glu-L-Lys-D-Ala-D-Ala)-diphospho-undecaprenol. UDPMurNAc(oyl-L-Ala-D-gamma-Glu-L-Lys-D-Ala-D-Ala) + di-trans,poly-cis-Undecaprenyl phosphate <=> UMP + MurAc(oyl-L-Ala-D-gamma-Glu-L-Lys-D-Ala-D-Ala)-diphospho-undecaprenol (R05629, EC 2.7.8.13). Catalysed by phospho-N-acetylmuramoyl-pentapeptide-transferase: mraY.
* MurAc(oyl-L-Ala-D-gamma-Glu-L-Lys-D-Ala-D-Ala)-diphospho-undecaprenol <=> Undecaprenyl-diphospho-N-acetylmuramoyl-(N-acetylglucosamine)-L-alanyl-gamma-D-glutamyl-L-lysyl-D-alanyl-D-alanine. MurAc(oyl-L-Ala-D-gamma-Glu-L-Lys-D-Ala-D-Ala)-diphospho-undecaprenol + UDP-N-acetyl-alpha-D-glucosamine <=> Undecaprenyl-diphospho-N-acetylmuramoyl-(N-acetylglucosamine)-L-alanyl-gamma-D-glutamyl-L-lysyl-D-alanyl-D-alanine + UDP (R05662, EC 2.4.1.227). Catalysed by UDP-N-acetylglucosamine--N-acetylmuramyl-(pentapeptide) pyrophosphoryl-undecaprenol N-acetylglucosamine transferase: murG.
* XTP <=> Xanthosine 5'-phosphate. XTP + H2O <=> Xanthosine 5'-phosphate + Diphosphate (R02720, EC 3.6.1.66). Catalysed by XTP/dITP diphosphohydrolase: PN96_00805.
* Pantetheine <=> Pantetheine 4'-phosphate. ATP + Pantetheine <=> ADP + Pantetheine 4'-phosphate (R02971, EC 2.7.1.33). Catalysed by type I pantothenate kinase: PN96_00060.
* 3-Mercaptolactate <=> Mercaptopyruvate. 3-Mercaptolactate + NAD+ <=> Mercaptopyruvate + NADH + H+ (R03104, EC 1.1.1.27). Catalysed by L-lactate dehydrogenase: PN96_16800.
* UDP-N-acetylmuramoyl-L-alanine <=> UDP-N-acetylmuramate. ATP + UDP-N-acetylmuramate + L-Alanine <=> ADP + Orthophosphate + UDP-N-acetylmuramoyl-L-alanine (R03193, EC 6.3.2.8). Catalysed by UDP-N-acetylmuramate--alanine ligase: murC (PN96_11200).
* O-Acetyl-L-homoserine <=> L-Cystathionine. O-Acetyl-L-homoserine + L-Cysteine <=> L-Cystathionine + Acetate (R03217, EC 2.5.1.48). Catalysed by cystathionine gamma-synthase: PN96_14765.
* 4-Trimethylammoniobutanal <=> 4-Trimethylammoniobutanoate. 4-Trimethylammoniobutanal + NAD+ + H2O <=> 4-Trimethylammoniobutanoate + NADH + H+ (R03283, EC 1.2.1.3). Catalysed by aldehyde dehydrogenase (NAD+): PN96_15085.
* 3-Carboxy-cis,cis-muconate <=> 3,4-Dihydroxybenzoate. 3,4-Dihydroxybenzoate + Oxygen <=> 3-Carboxy-cis,cis-muconate (R01631, EC 1.13.11.3). Catalysed by protocatechuate 3,4-dioxygenase, beta subunit: PN96_21165.
* 3-(2,3-Dihydroxyphenyl)propanoate <=> 2-Hydroxy-6-oxonona-2,4-diene-1,9-dioate. 3-(2,3-Dihydroxyphenyl)propanoate + Oxygen <=> 2-Hydroxy-6-oxonona-2,4-diene-1,9-dioate (R04376, EC 1.13.11.16). Catalysed by 2,3-dihydroxyphenylpropionate 1,2-dioxygenase: mhpB.
* 2-Carboxy-2,5-dihydro-5-oxofuran-2-acetate <=> 2-Oxo-2,3-dihydrofuran-5-acetate. 2-Carboxy-2,5-dihydro-5-oxofuran-2-acetate <=> 2-Oxo-2,3-dihydrofuran-5-acetate + CO2 (R03470, EC 4.1.1.44). Catalysed by 4-carboxymuconolactone decarboxylase: PN96_22100, PN96_22120.
* 2',3'-Cyclic AMP <=> 3'-AMP. 2',3'-Cyclic AMP + H2O <=> 3'-AMP (R03537, EC 3.1.4.16). Catalysed by 2',3'-cyclic-nucleotide 2'-phosphodiesterase / 3'-nucleotidase: cpdB (PN96_11835).
* 3'-AMP <=> Adenosine. 3'-AMP + H2O <=> Adenosine + Orthophosphate (R01562, EC 3.1.3.6). Catalysed by 2',3'-cyclic-nucleotide 2'-phosphodiesterase / 3'-nucleotidase: cpdB; 5'/3'-nucleotidase: PN96_01100, PN96_21340.
* 2',3'-Cyclic UMP <=> 3'-UMP. 2',3'-Cyclic UMP + H2O <=> 3'-UMP (R03538, EC 3.1.4.16). Catalysed by 2',3'-cyclic-nucleotide 2'-phosphodiesterase / 3'-nucleotidase: cpdB.
* 3'-UMP <=> Uridine. 3'-UMP + H2O <=> Uridine + Orthophosphate (R01877, EC 3.1.3.6). Catalysed by 2',3'-cyclic-nucleotide 2'-phosphodiesterase / 3'-nucleotidase: cpdB; 5'/3'-nucleotidase: PN96_01100, PN96_21340.
* Carbamate <=> Carbamoyl phosphate. ATP + Carbamate <=> ADP + Carbamoyl phosphate (R01395, EC 2.7.2.2, 6.3.5.5). Catalysed by carbamate kinase: PN96_21810; carbamoyl-phosphate synthase large subunit: carB; carbamoyl-phosphate synthase small subunit: PN96_11155.
* Glutaminyl-tRNA <=> L-Glutamine. ATP + L-Glutamine + tRNA(Gln) <=> AMP + Diphosphate + Glutaminyl-tRNA (R03652, EC 6.1.1.18). Catalysed by glutaminyl-tRNA synthetase: PN96_09355.
* Phylloquinone <=> Phylloquinol. Phylloquinone + NADH + H+ <=> Phylloquinol + NAD+ (R03816, EC 1.6.5.2). Catalysed by NAD(P)H dehydrogenase (quinone): PN96_02450; NAD(P)H dehydrogenase (quinone): PN96_20145.
* 2',3'-Cyclic CMP <=> 3'-CMP. 2',3'-Cyclic CMP + H2O <=> 3'-CMP (R03929, EC 3.1.4.16). Catalysed by 2',3'-cyclic-nucleotide 2'-phosphodiesterase / 3'-nucleotidase: cpdB.
* 3'-CMP <=> Cytidine. 3'-CMP + H2O <=> Cytidine + Orthophosphate (R02370, EC 3.1.3.6). Catalysed by 2',3'-cyclic-nucleotide 2'-phosphodiesterase / 3'-nucleotidase: cpdB; 5'/3'-nucleotidase: PN96_01100, PN96_21340.
* 2-Hydroxyglutarate <=> 2-Hydroxyglutaryl-CoA. Acetyl-CoA + 2-Hydroxyglutarate <=> Acetate + 2-Hydroxyglutaryl-CoA (R04000, EC 2.8.3.12). Catalysed by glutaconate CoA-transferase, subunit A: PN96_18325; glutaconate CoA-transferase, subunit B: PN96_18320.
* 3-Hydroxyisovaleryl-CoA <=> 3-Methylcrotonyl-CoA. 3-Hydroxyisovaleryl-CoA <=> 3-Methylcrotonyl-CoA + H2O (R04137, EC 4.2.1.17). Catalysed by enoyl-CoA hydratase: PN96_18680; 3-hydroxyacyl-CoA dehydrogenase / enoyl-CoA hydratase / 3-hydroxybutyryl-CoA epimerase: fadJ; 3-hydroxyacyl-CoA dehydrogenase / enoyl-CoA hydratase / 3-hydroxybutyryl-CoA epimerase / enoyl-CoA isomerase: fadB.
* 2-Aminoethylphosphonate <=> Phosphonoacetaldehyde. 2-Aminoethylphosphonate + Pyruvate <=> Phosphonoacetaldehyde + L-Alanine (R04152, EC 2.6.1.37). Catalysed by 2-aminoethylphosphonate-pyruvate transaminase: PN96_17090.
* Globoside <=> alpha-D-Galactosyl-(1->4)-beta-D-galactosyl-(1->4)-beta-D-glucosyl-(1<->1)-ceramide. alpha-D-Galactosyl-(1->4)-beta-D-galactosyl-(1->4)-beta-D-glucosyl-(1<->1)-ceramide + N-Acetyl-D-galactosamine <=> Globoside + H2O (R04184, EC 3.2.1.52). Catalysed by hexosaminidase: PN96_01490, PN96_04800.
* alpha-D-Galactosyl-(1->4)-beta-D-galactosyl-(1->4)-beta-D-glucosyl-(1<->1)-ceramide <=> Lactosylceramide. alpha-D-Galactosyl-(1->4)-beta-D-galactosyl-(1->4)-beta-D-glucosyl-(1<->1)-ceramide + H2O <=> D-Galactose + Lactosylceramide (R03618, EC 3.2.1.22). Catalysed by alpha-galactosidase: PN96_07690, PN96_21200.
* (2S,3S)-3-Hydroxy-2-methylbutanoyl-CoA <=> 2-Methylacetoacetyl-CoA. (2S,3S)-3-Hydroxy-2-methylbutanoyl-CoA + NAD+ <=> 2-Methylacetoacetyl-CoA + NADH + H+ (R04203, EC 1.1.1.35). Catalysed by 3-hydroxyacyl-CoA dehydrogenase / enoyl-CoA hydratase / 3-hydroxybutyryl-CoA epimerase: fadJ; 3-hydroxyacyl-CoA dehydrogenase / enoyl-CoA hydratase / 3-hydroxybutyryl-CoA epimerase / enoyl-CoA isomerase: fadB.
* (2S,3S)-3-Hydroxy-2-methylbutanoyl-CoA <=> 2-Methylbut-2-enoyl-CoA. (2S,3S)-3-Hydroxy-2-methylbutanoyl-CoA <=> 2-Methylbut-2-enoyl-CoA + H2O (R04204, EC 4.2.1.17). Catalysed by enoyl-CoA hydratase: PN96_18680; 3-hydroxyacyl-CoA dehydrogenase / enoyl-CoA hydratase / 3-hydroxybutyryl-CoA epimerase: fadJ; 3-hydroxyacyl-CoA dehydrogenase / enoyl-CoA hydratase / 3-hydroxybutyryl-CoA epimerase / enoyl-CoA isomerase: fadB.
* 2-Hydroxy-2-hydropyrone-4,6-dicarboxylate <=> 2-Pyrone-4,6-dicarboxylate. 2-Hydroxy-2-hydropyrone-4,6-dicarboxylate + NAD+ <=> 2-Pyrone-4,6-dicarboxylate + NADH + H+ (R04278, EC 1.1.1.312). Catalysed by 2-hydroxy-4-carboxymuconate semialdehyde hemiacetal dehydrogenase: PN96_18475.
* 2-Pyrone-4,6-dicarboxylate <=> (1E)-4-Oxobut-1-ene-1,2,4-tricarboxylate. 2-Pyrone-4,6-dicarboxylate + H2O <=> (1E)-4-Oxobut-1-ene-1,2,4-tricarboxylate (R04277, EC 3.1.1.57). Catalysed by 2-pyrone-4,6-dicarboxylate lactonase: PN96_18540.
* (1E)-4-Oxobut-1-ene-1,2,4-tricarboxylate <=> (1E,3E)-4-Hydroxybuta-1,3-diene-1,2,4-tricarboxylate (R07839, EC 5.3.2.8). Catalysed by 4-oxalomesaconate tautomerase: PN96_18535.
* 2-Hydroxy-2-hydropyrone-4,6-dicarboxylate <=> 2-Pyrone-4,6-dicarboxylate. 2-Hydroxy-2-hydropyrone-4,6-dicarboxylate + NADP+ <=> 2-Pyrone-4,6-dicarboxylate + NADPH + H+ (R04279, EC 1.1.1.312). Catalysed by 2-hydroxy-4-carboxymuconate semialdehyde hemiacetal dehydrogenase: PN96_18475.
* 4-Carboxy-4-hydroxy-2-oxoadipate <=> (1E)-4-Oxobut-1-ene-1,2,4-tricarboxylate. 4-Carboxy-4-hydroxy-2-oxoadipate <=> (1E)-4-Oxobut-1-ene-1,2,4-tricarboxylate + H2O (R04478, EC 4.2.1.83). Catalysed by 4-oxalmesaconate hydratase: PN96_18525.
* N-Acetyl-D-galactosaminyl-(N-acetylneuraminyl)-D-galactosyl-D-glucosylceramide <=> GM3. N-Acetyl-D-galactosaminyl-(N-acetylneuraminyl)-D-galactosyl-D-glucosylceramide + H2O <=> GM3 + N-Acetyl-D-galactosamine (R04586, EC 3.2.1.52). Catalysed by hexosaminidase: PN96_01490, PN96_04800.
* Cortolone <=> Tetrahydrocortisone. Cortolone + NAD+ <=> Tetrahydrocortisone + NADH + H+ (R04831, EC 1.1.1.53). Catalysed by 3alpha(or 20beta)-hydroxysteroid dehydrogenase: PN96_21715.
* Cortol <=> Urocortisol. Cortol + NAD+ <=> Urocortisol + NADH + H+ (R04834, EC 1.1.1.53). Catalysed by 3alpha(or 20beta)-hydroxysteroid dehydrogenase: PN96_21715.
* Pregnanediol <=> Pregnanolone. Pregnanediol + NAD+ <=> Pregnanolone + NADH + H+ (R04847, EC 1.1.1.53). Catalysed by 3alpha(or 20beta)-hydroxysteroid dehydrogenase: PN96_21715.
* 3-(3-Hydroxyphenyl)propanoic acid <=> 3-(2,3-Dihydroxyphenyl)propanoate. 3-(3-Hydroxyphenyl)propanoic acid + Oxygen + NADH + H+ <=> 3-(2,3-Dihydroxyphenyl)propanoate + H2O + NAD+ (R06786, EC 1.14.13.127). Catalysed by 3-(3-hydroxy-phenyl)propionate hydroxylase: mhpA.
* Phenylpropanoate <=> cis-3-(Carboxy-ethyl)-3,5-cyclo-hexadiene-1,2-diol. Phenylpropanoate + Oxygen + NADH + H+ <=> cis-3-(Carboxy-ethyl)-3,5-cyclo-hexadiene-1,2-diol + NAD+ (R06782, EC 1.14.12.19). Catalysed by 3-phenylpropionate/trans-cinnamate dioxygenase ferredoxin reductase component: PN96_06460; 3-phenylpropionate/trans-cinnamate dioxygenase subunit alpha: PN96_06440; 3-phenylpropionate/trans-cinnamate dioxygenase subunit beta: PN96_06445; 3-phenylpropionate/trans-cinnamate dioxygenase ferredoxin component: PN96_06450.
* cis-3-(Carboxy-ethyl)-3,5-cyclo-hexadiene-1,2-diol <=> 3-(2,3-Dihydroxyphenyl)propanoate. cis-3-(Carboxy-ethyl)-3,5-cyclo-hexadiene-1,2-diol + NAD+ <=> 3-(2,3-Dihydroxyphenyl)propanoate + NADH + H+ (R06784, EC 1.3.1.87). Catalysed by 2,3-dihydroxy-2,3-dihydrophenylpropionate dehydrogenase: PN96_06455.
* 5-Hydroxyindoleacetaldehyde <=> 5-Hydroxyindoleacetate. 5-Hydroxyindoleacetaldehyde + NAD+ + H2O <=> 5-Hydroxyindoleacetate + H+ + NADH (R04903, EC 1.2.1.3). Catalysed by aldehyde dehydrogenase (NAD+): PN96_15085.
* L-Selenocysteine <=> L-Selenocystathionine. O-Phosphorylhomoserine + L-Selenocysteine <=> L-Selenocystathionine + Orthophosphate (R04944, EC 2.5.1.48). Catalysed by cystathionine gamma-synthase: PN96_14765.
* L-Selenocystathionine <=> Selenohomocysteine. L-Selenocystathionine + H2O <=> Selenohomocysteine + Ammonia + Pyruvate (R04941, EC 4.4.1.13). Catalysed by cysteine-S-conjugate beta-lyase: PN96_07605; cysteine-S-conjugate beta-lyase: PN96_22110.
* Selenohomocysteine <=> L-Selenomethionine. Selenohomocysteine + 5-Methyltetrahydropteroyltri-L-glutamate <=> L-Selenomethionine + Tetrahydropteroyltri-L-glutamate (R09365, EC 2.1.1.13, 2.1.1.14). Catalysed by 5-methyltetrahydrofolate--homocysteine methyltransferase: PN96_00265; 5-methyltetrahydropteroyltriglutamate--homocysteine methyltransferase: PN96_03850, PN96_19000.
* L-Selenomethionine <=> Selenomethionyl-tRNA(Met). ATP + L-Selenomethionine + tRNA(Met) <=> AMP + Diphosphate + Selenomethionyl-tRNA(Met) (R04773, EC 6.1.1.10). Catalysed by methionyl-tRNA synthetase: metG (PN96_03430).
* L-Selenocysteine <=> L-Selenocystathionine. O-Succinyl-L-homoserine + L-Selenocysteine <=> L-Selenocystathionine + Succinate (R04946, EC 2.5.1.48). Catalysed by cystathionine gamma-synthase: PN96_14765.
* GA2 <=> Lactosylceramide. GA2 + H2O <=> Lactosylceramide + N-Acetyl-D-galactosamine (R03492, EC 3.2.1.52). Catalysed by hexosaminidase: PN96_01490, PN96_04800.
* 2',3'-Cyclic GMP <=> Guanosine 3'-phosphate. 2',3'-Cyclic GMP + H2O <=> Guanosine 3'-phosphate (R05135, EC 3.1.4.16). Catalysed by 2',3'-cyclic-nucleotide 2'-phosphodiesterase / 3'-nucleotidase: cpdB.
* Guanosine 3'-phosphate <=> Guanosine. Guanosine 3'-phosphate + H2O <=> Guanosine + Orthophosphate (R02148, EC 3.1.3.6). Catalysed by 2',3'-cyclic-nucleotide 2'-phosphodiesterase / 3'-nucleotidase: cpdB; 5'/3'-nucleotidase: PN96_01100, PN96_21340.
* trans-3-Chloroacrylic acid <=> trans-3-Chloroallyl aldehyde. trans-3-Chloroallyl aldehyde + H2O <=> trans-3-Chloroacrylic acid + 2 H+ (R05237, EC 1.2.1.3). Catalysed by aldehyde dehydrogenase (NAD+): PN96_15085.
* trans-3-Chloroallyl aldehyde <=> trans-3-Chloro-2-propene-1-ol. trans-3-Chloro-2-propene-1-ol + NAD+ <=> trans-3-Chloroallyl aldehyde + NADH + H+ (R05233, EC 1.1.1.1). Catalysed by S-(hydroxymethyl)glutathione dehydrogenase / alcohol dehydrogenase: PN96_16515, PN96_21720; acetaldehyde dehydrogenase / alcohol dehydrogenase: PN96_03185, PN96_04715; alcohol dehydrogenase: PN96_21525, PN96_22510.
* cis-3-Chloroacrylic acid <=> cis-3-Chloroallyl aldehyde. cis-3-Chloroallyl aldehyde + H2O <=> cis-3-Chloroacrylic acid + 2 H+ (R05238, EC 1.2.1.3). Catalysed by aldehyde dehydrogenase (NAD+): PN96_15085.
* cis-3-Chloroallyl aldehyde <=> cis-3-Chloro-2-propene-1-ol. cis-3-Chloro-2-propene-1-ol + NAD+ <=> cis-3-Chloroallyl aldehyde + NADH + H+ (R05234, EC 1.1.1.1). Catalysed by S-(hydroxymethyl)glutathione dehydrogenase / alcohol dehydrogenase: PN96_16515, PN96_21720; acetaldehyde dehydrogenase / alcohol dehydrogenase: PN96_03185, PN96_04715; alcohol dehydrogenase: PN96_21525, PN96_22510.
* Chloroacetic acid <=> Chloroacetaldehyde. Chloroacetaldehyde + NAD+ + H2O <=> Chloroacetic acid + NADH + H+ (R05286, EC 1.2.1.3). Catalysed by aldehyde dehydrogenase (NAD+): PN96_15085.
* D-Arabitol <=> D-Xylulose. D-Arabitol + NAD+ <=> D-Xylulose + NADH + H+ (R05604, EC 1.1.1.11). Catalysed by D-arabinitol 4-dehydrogenase: PN96_22080.
* Reduced riboflavin <=> Riboflavin. Reduced riboflavin + NADP+ <=> Riboflavin + NADPH + H+ (R05707, EC 1.5.1.41). Catalysed by NAD(P)H-flavin reductase: fre.
* L-Allothreonine <=> Glycine. L-Allothreonine <=> Glycine + Acetaldehyde (R06171, EC 4.1.2.48). Catalysed by threonine aldolase: PN96_20210.
* 2-Fluorobenzoate <=> 2-Fluorocyclohexadiene-cis,cis-1,2-diol-1-carboxylate. 2-Fluorobenzoate + NADH + H+ + Oxygen <=> 2-Fluorocyclohexadiene-cis,cis-1,2-diol-1-carboxylate + NAD+ (R08100, EC 1.14.12.10). Catalysed by benzoate/toluate 1,2-dioxygenase subunit alpha: PN96_18350; benzoate/toluate 1,2-dioxygenase subunit beta: PN96_18355; benzoate/toluate 1,2-dioxygenase reductase component: PN96_18360.
* 3-Fluorobenzoate <=> 5-Fluorocyclohexadiene-cis,cis-1,2-diol-1-carboxylate. 3-Fluorobenzoate + NADH + H+ + Oxygen <=> 5-Fluorocyclohexadiene-cis,cis-1,2-diol-1-carboxylate + NAD+ (R08109, EC 1.14.12.10). Catalysed by benzoate/toluate 1,2-dioxygenase subunit alpha: PN96_18350; benzoate/toluate 1,2-dioxygenase subunit beta: PN96_18355; benzoate/toluate 1,2-dioxygenase reductase component: PN96_18360.
* 5-Fluorocyclohexadiene-cis,cis-1,2-diol-1-carboxylate <=> 4-Fluorocatechol. 5-Fluorocyclohexadiene-cis,cis-1,2-diol-1-carboxylate + NAD+ <=> 4-Fluorocatechol + NADH + CO2 + H+ (R08112, EC 1.3.1.25). Catalysed by dihydroxycyclohexadiene carboxylate dehydrogenase: benD.
* 4-Fluorocatechol <=> 3-Fluoro-cis,cis-muconate. 4-Fluorocatechol + Oxygen <=> 3-Fluoro-cis,cis-muconate (R08115, EC 1.13.11.1). Catalysed by catechol 1,2-dioxygenase: PN96_18345.
* 3-Fluoro-cis,cis-muconate <=> 4-Fluoromuconolactone (R08116, EC 5.5.1.1). Catalysed by muconate cycloisomerase: PN96_18335.
* 4-Fluorobenzoate <=> 4-Fluorocyclohexadiene-cis,cis-1,2-diol-1-carboxylate. 4-Fluorobenzoate + NADH + H+ + Oxygen <=> 4-Fluorocyclohexadiene-cis,cis-1,2-diol-1-carboxylate + NAD+ (R08110, EC 1.14.12.10). Catalysed by benzoate/toluate 1,2-dioxygenase subunit alpha: PN96_18350; benzoate/toluate 1,2-dioxygenase subunit beta: PN96_18355; benzoate/toluate 1,2-dioxygenase reductase component: PN96_18360.
* 4-Fluorocyclohexadiene-cis,cis-1,2-diol-1-carboxylate <=> 4-Fluorocatechol. 4-Fluorocyclohexadiene-cis,cis-1,2-diol-1-carboxylate + NAD+ <=> 4-Fluorocatechol + NADH + CO2 + H+ (R08113, EC 1.3.1.25). Catalysed by dihydroxycyclohexadiene carboxylate dehydrogenase: benD.
* Reduced riboflavin <=> Riboflavin. Reduced riboflavin + NAD+ <=> Riboflavin + NADH + H+ (R09750, EC 1.5.1.41). Catalysed by NAD(P)H-flavin reductase: fre.
* 1D-chiro-Inositol <=> 1-Keto-D-chiro-inositol. 1D-chiro-Inositol + NAD+ <=> 1-Keto-D-chiro-inositol + NADH + H+ (R09951, EC 1.1.1.369). Catalysed by myo-inositol 2-dehydrogenase / D-chiro-inositol 1-dehydrogenase: PN96_04745.
* Linamarin <=> Acetone cyanohydrin. Linamarin + H2O <=> Acetone cyanohydrin + beta-D-Glucose (R10040, EC 3.2.1.21). Catalysed by beta-glucosidase: PN96_22865.
* (S)-2-Aminobutanoate <=> 2-Oxobutanoate. (S)-2-Aminobutanoate + 2-Oxoglutarate <=> 2-Oxobutanoate + L-Glutamate (R10991, EC 2.6.1.42). Catalysed by branched-chain amino acid aminotransferase: PN96_21010.
* (S)-2-Aminobutanoate <=> gamma-L-Glutamyl-L-2-aminobutyrate. ATP + L-Glutamate + (S)-2-Aminobutanoate <=> ADP + Orthophosphate + gamma-L-Glutamyl-L-2-aminobutyrate (R10993, EC 6.3.2.2). Catalysed by glutamate---cysteine ligase: PN96_01235.
* gamma-L-Glutamyl-L-2-aminobutyrate <=> Ophthalmate. ATP + gamma-L-Glutamyl-L-2-aminobutyrate + Glycine <=> ADP + Orthophosphate + Ophthalmate (R10994, EC 6.3.2.3). Catalysed by glutathione synthase: PN96_00855.
* Oxamate <=> Oxalate. Oxamate + H2O <=> Oxalate + Ammonia (R11617, EC 3.5.1.126). Catalysed by oxamate amidohydrolase: PN96_06305.
* H. pylori KDO2-lipid IVA <=> Stearoyl-KDO2-lipid IVA. Octadecanoyl-[acyl-carrier protein] + H. pylori KDO2-lipid IVA <=> Stearoyl-KDO2-lipid IVA + Acyl-carrier protein (R12193, EC 2.3.1.-). Catalysed by Kdo2-lipid IVA lauroyltransferase/acyltransferase: PN96_05075, PN96_12460.
* Acyl-[acyl-carrier protein] <=> Acyl phosphate. Acyl-[acyl-carrier protein] + Orthophosphate <=> Acyl phosphate + Acyl-carrier protein (R12240, EC 2.3.1.274). Catalysed by phosphate acyltransferase: PN96_03490.
* Daidzin <=> Daidzein. Daidzin + H2O <=> Daidzein + beta-D-Glucose (R13051, EC 3.2.1.21). Catalysed by beta-glucosidase: PN96_22865.
* Acyl-[acyl-carrier protein] + Malonyl-[acyl-carrier protein] <=> 3-Oxoacyl-[acyl-carrier protein] + CO2 + Acyl-carrier protein (R02768, EC 2.3.1.179, 2.3.1.41). Catalysed by 3-oxoacyl-[acyl-carrier-protein] synthase I: PN96_02865; 3-oxoacyl-[acyl-carrier-protein] synthase II: PN96_03515.

[Other genes on the map]
* PN96_05720: cbb3-type cytochrome c oxidase subunit I [K00404; EC 7.1.1.9]
* PN96_05730: cytochrome C oxidase [K00407]
* PN96_11295: ubiquinol-cytochrome C reductase [K00411; EC 7.1.1.8]
* PN96_11290: cytochrome B [K00412]
* PN96_08160: membrane protein [K00424; EC 7.1.1.7]
* PN96_19845: acyl-CoA desaturase [K00507; EC 1.14.19.1]
* PN96_13390: ATP synthase F0F1 subunit A [K02108]
* PN96_13400: ATP F0F1 synthase subunit B [K02109]
* PN96_22300: ATPase [K02109]
* PN96_22305: ATP F0F1 synthase subunit C [K02110]
* PN96_13410: ATP F0F1 synthase subunit alpha [K02111; EC 7.1.2.2, 7.2.2.1]
* PN96_22295: ATP F0F1 synthase subunit alpha [K02111; EC 7.1.2.2, 7.2.2.1]
* PN96_13420: ATP synthase F0F1 subunit beta [K02112; EC 7.1.2.2, 7.2.2.1]
* PN96_22325: ATP synthase F0F1 subunit beta [K02112; EC 7.1.2.2, 7.2.2.1]
* PN96_13405: ATP F0F1 synthase subunit delta [K02113]
* PN96_22630: cytochrome C oxidase assembly protein [K02258]
* PN96_22635: cytochrome oxidase subunit I [K02274; EC 7.1.1.9]
* PN96_22640: cytochrome B559 subunit alpha [K02275; EC 7.1.1.9]
* PN96_22625: MFS transporter [K02276; EC 7.1.1.9]
* nagB (PN96_16380): glucosamine-6-phosphate deaminase [K02564; EC 3.5.99.6]
* PN96_12365: ADP-heptose--LPS heptosyltransferase [K02843; EC 2.4.99.24]
* PN96_07700: nitrate reductase [K03532]
* PN96_08270: molecular chaperone TorD [K03533]
* PN96_11235: cell division protein FtsI [K03587; EC 3.4.16.4]
* PN96_15590: peptidoglycan transglycosylase [K03814; EC 2.4.99.28]
* PN96_08560: NADH dehydrogenase [K03885; EC 1.6.5.9]
* PN96_01420: peptidase [K05365; EC 2.4.99.28, 3.4.16.4]
* PN96_18465: peptidase [K05365; EC 2.4.99.28, 3.4.16.4]
* PN96_14825: penicillin-sensitive transpeptidase [K05366; EC 2.4.99.28, 3.4.16.4]
* PN96_09920: penicillin-binding protein 2 [K05515; EC 3.4.16.4]
* PN96_09935: D-alanyl-D-alanine carboxypeptidase [K07258; EC 3.4.16.4]
* PN96_15520: D-alanyl-D-alanine carboxypeptidase [K07258; EC 3.4.16.4]
* PN96_01585: D-alanyl-D-alanine carboxypeptidase [K07259; EC 3.4.16.4, 3.4.21.-]
* PN96_16660: cytochrome C [K07821]

[Modules complete in this genome]
* Valine/isoleucine biosynthesis, pyruvate => valine / 2-oxobutanoate => isoleucine (M00019)
* Serine biosynthesis, glycerate-3P => serine (M00020)
* Cysteine biosynthesis, serine => cysteine (M00021)
* Shikimate pathway, phosphoenolpyruvate + erythrose-4P => chorismate (M00022)
* Tryptophan biosynthesis, chorismate => tryptophan (M00023)
* Phenylalanine biosynthesis, chorismate => phenylpyruvate => phenylalanine (M00024)
* Tyrosine biosynthesis, chorismate => HPP => tyrosine (M00025)
* Riboflavin biosynthesis, plants and bacteria, GTP => riboflavin/FMN/FAD (M00125)
* Tetrahydrofolate biosynthesis, GTP => THF (M00126)
* C10-C20 isoprenoid biosynthesis, bacteria (M00364)
* Histidine biosynthesis, PRPP => histidine (M00026)
* Ornithine biosynthesis, glutamate => ornithine (M00028)
* Thiamine biosynthesis, prokaryotes, AIR (+ DXP/tyrosine) => TMP/TPP (M00127)
* De novo purine biosynthesis, PRPP + glutamine => IMP (M00048)
* Adenine ribonucleotide biosynthesis, IMP => ADP,ATP (M00049)
* Guanine ribonucleotide biosynthesis, IMP => GDP,GTP (M00050)
* De novo pyrimidine biosynthesis, glutamine (+ PRPP) => UMP (M00051)
* Pyrimidine ribonucleotide biosynthesis, UMP => UDP/UTP,CDP/CTP (M00052)
* Cytochrome c oxidase, cbb3-type (M00156)
* Polyamine biosynthesis, arginine => ornithine => putrescine (M00134)
* Ectoine biosynthesis, aspartate => ectoine (M00033)
* Deoxyribonucleotide biosynthesis, ADP/GDP/CDP/UDP => dATP/dGTP/dCTP/dUTP (M00053)
* Leucine degradation, leucine => acetoacetate + acetyl-CoA (M00036)
* beta-Oxidation, acyl-CoA synthesis (M00086)
* KDO2-lipid A biosynthesis, Raetz pathway, LpxL-LpxM type (M00060)
* ADP-LDmanHep biosynthesis, sedoheptulose-7P => ADP-LDmanHep (M00064)
* C1-unit interconversion, prokaryotes (M00140)
* Cytochrome bd ubiquinol oxidase (M00153)
* Tyrosine degradation, tyrosine => homogentisate (M00044)
* Histidine degradation, histidine => N-formiminoglutamate => glutamate (M00045)
* Succinate dehydrogenase, prokaryotes (M00149)
* Citrate cycle, first carbon oxidation, oxaloacetate => 2-oxoglutarate (M00010)
* Citrate cycle, second carbon oxidation, 2-oxoglutarate => oxaloacetate (M00011)
* Glyoxylate cycle (M00012)
* Glycolysis, core module involving three-carbon compounds (M00002)
* Gluconeogenesis, oxaloacetate => fructose-6P (M00003)
* Pentose phosphate pathway (Pentose phosphate cycle) (M00004)
* PRPP biosynthesis, ribose-5P => PRPP (M00005)
* Pentose phosphate pathway, oxidative phase, glucose-6P => ribulose-5P (M00006)
* Glycolysis (Embden-Meyerhof pathway), glucose => pyruvate (M00001)
* NAD biosynthesis, aspartate => quinolinate => NAD (M00115)
* Menaquinone biosynthesis, chorismate (+ polyprenyl-PP) => menaquinol (M00116)
* Ubiquinone biosynthesis, prokaryotes, chorismate (+ polyprenyl-PP) => ubiquinol (M00117)
* Glutathione biosynthesis, glutamate => glutathione (M00118)
* Pentose phosphate pathway, non-oxidative phase, fructose-6P => ribose-5P (M00007)
* Entner-Doudoroff pathway, glucose-6P => glyceraldehyde-3P + pyruvate (M00008)
* Proline biosynthesis, glutamate => proline (M00015)
* Lysine biosynthesis, succinyl-DAP pathway, aspartate => lysine (M00016)
* Methionine biosynthesis, aspartate => homoserine => methionine (M00017)
* Threonine biosynthesis, aspartate => homoserine => threonine (M00018)
* Coenzyme A biosynthesis, pantothenate => CoA (M00120)
* Heme biosynthesis, plants and bacteria, glutamate => heme (M00121)
* Cobalamin biosynthesis, cobyrinate a,c-diamide => cobalamin (M00122)
* Biotin biosynthesis, pimeloyl-ACP/CoA => biotin (M00123)
* Pyridoxal phosphate biosynthesis, erythrose-4P => pyridoxal-P (M00124)
* C5 isoprenoid biosynthesis, non-mevalonate pathway (M00096)
* Assimilatory sulfate reduction, sulfate => H2S (M00176)
* Trans-cinnamate degradation, trans-cinnamate => acetyl-CoA (M00545)
* Cytochrome bc1 complex respiratory unit (M00151)
* Cytochrome c oxidase, prokaryotes (M00155)
* UDP-Glc biosynthesis, Glc => UDP-Glc (M00549)
* Betaine biosynthesis, choline => betaine (M00555)
* Glycine cleavage system (M00621)
* Galactose degradation, Leloir pathway, galactose => alpha-D-glucose-1P (M00632)
* UDP-Gal biosynthesis, Gal => UDP-Gal (M00554)
* Dissimilatory nitrate reduction, nitrate => ammonia (M00530)
* Benzoate degradation, benzoate => catechol / methylbenzoate => methylcatechol (M00551)
* Catechol ortho-cleavage, catechol => 3-oxoadipate (M00568)
* Isoleucine biosynthesis, threonine => 2-oxobutanoate => isoleucine (M00570)
* F-type ATPase, prokaryotes and chloroplasts (M00157)
* Phosphate acetyltransferase-acetate kinase pathway, acetyl-CoA => acetate (M00579)
* Leucine biosynthesis, 2-oxoisovalerate => 2-oxoisocaproate (M00432)
* Fatty acid biosynthesis, elongation (M00083)
* CAM (Crassulacean acid metabolism), dark (M00168)
* Pyruvate oxidation, pyruvate => acetyl-CoA (M00307)
* beta-Oxidation (M00087)
* Phosphatidylethanolamine (PE) biosynthesis, PA => PS => PE (M00093)
* Nitrogen fixation, nitrogen => ammonia (M00175)
* Arginine biosynthesis, ornithine => arginine (M00844)
* Glycogen degradation, glycogen => glucose-6P (M00855)
* dTDP-L-Rha biosynthesis, Glc-1P => dTDP-L-Rha (M00793)
* Glycogen biosynthesis, glucose-1P => glycogen/starch (M00854)
* Lipoic acid biosynthesis, plants and bacteria, octanoyl-ACP => dihydrolipoyl-E2/H (M00881)
* Molybdenum cofactor biosynthesis, GTP => molybdenum cofactor (M00880)
* Proline degradation, proline => glutamate (M00970)
* Guanine ribonucleotide degradation, GMP => Urate (M00959)
* UDP-GlcNAc biosynthesis, prokaryotes, Fru-6P => UDP-GlcNAc (M00909)
* Adenine ribonucleotide degradation, AMP => Urate (M00958)
* Ectoine degradation, ectoine => aspartate (M00919)
* Thiamine salvage pathway, HMP/HET => TMP (M00899)
* UDP-MurNAc biosynthesis, Fru-6P => UDP-MurNAc (M00995)
* UDP-GalNAcA biosynthesis, UDP-GlcNAc => UDP-GalNAcA (M01036)
* PreQ1 biosynthesis, GTP => 7-Aminomethyl-7-deazaguanine (M00988)
* UDP-GlcA/GalA biosynthesis, UDP-Glc => UDP-GlcA => UDP-GalA (M00999)
* UDP-Galf biosynthesis, UDP-Glc => UDP-Galf (M01004)
* Methylcitrate cycle (M00982)
